# Cardiolipin Biosynthesis CL(12:0(3-OH)/12:0/12:0(3-OH)/12:0) (SMP0676795)

Organism: Shewanella denitrificans (strain OS217 / ATCC BAA-1090 / DSM 15013)
Category: Metabolite Pathway / Metabolic
Propagated by homology from SMP0631257

## Description
Phospholipids are membrane components in E. coli. The major phospholipids of E. coli are phosphatidylethanolamine, phosphatidylglycerol, and cardiolipin. All phospholipids contain sn-glycerol-3-phosphate esterified with fatty acids at the sn-1 and sn-2 positions. The reaction starts from a glycerone phosphate (dihydroxyacetone phosphate) produced in glycolysis. The glycerone phosphate is transformed into an sn-glycerol 3-phosphate (glycerol 3 phosphate) by NADPH-driven glycerol-3-phosphate dehydrogenase. sn-Glycerol 3-phosphate is transformed to a 1-acyl-sn-glycerol 3-phosphate (lysophosphatidic acid). This can be achieved by an sn-glycerol-3-phosphate acyltransferase that interacts either with a long-chain acyl-CoA or with an acyl-[acp]. The 1-acyl-sn-glycerol 3-phosphate is transformed into a 1,2-diacyl-sn-glycerol 3-phosphate (phosphatidic acid) through a 1-acylglycerol-3-phosphate O-acyltransferase. This compound is then converted into a CPD-diacylglycerol through a CTP phosphatidate cytididyltransferase. CPD-diacylglycerol can be transformed either into an L-1-phosphatidylserine or an L-1-phosphatidylglycerol-phosphate through a phosphatidylserine synthase or a phosphatidylglycerophosphate synthase, respectively. The L-1-phosphatidylserine transforms into L-1-phosphatidylethanolamine through a phosphatidylserine decarboxylase. On the other hand, L-1-phosphatidylglycerol-phosphate gets transformed into an L-1-phosphatidyl-glycerol through a phosphatidylglycerophosphatase. These 2 products combine to produce a cardiolipin and an ethanolamine. The L-1 phosphatidyl-glycerol can also interact with cardiolipin synthase resulting in a glycerol and a cardiolipin.